A KEGG organism pathway
Organism: Plasmodium falciparum Dd2 (Eukaryotes > Protists > Alveolates > Apicomplexans)
Derived from the reference map by orthology, which does not show that the pathway is active here.

## Reaction sequence 1
1. UMP <=> UDP. ATP + UMP <=> ADP + UDP (R00158, EC 2.7.4.14). Catalysed by UMP-CMP kinase: PFDG_03549.
2. UDP <=> UTP. ATP + UDP <=> ADP + UTP (R00156, EC 2.7.4.6). Catalysed by nucleoside-diphosphate kinase: PFDG_00233, PFDG_03244.
3. UTP => CTP. ATP + UTP + Ammonia <=> ADP + Orthophosphate + CTP (R00571, EC 6.3.4.2). Catalysed by CTP synthase: PFDG_04711. Alternatively: ATP + UTP + L-Glutamine + H2O <=> ADP + Orthophosphate + CTP + L-Glutamate (R00573, EC 6.3.4.2). Catalysed by CTP synthase: PFDG_04711.
4. CTP <=> CDP. ATP + CDP <=> ADP + CTP (R00570, EC 2.7.4.6). Catalysed by nucleoside-diphosphate kinase: PFDG_00233, PFDG_03244.

## Reaction sequence 2 (genes listed for only part of it)
1. Malonyl-[acyl-carrier protein] => Malonyl-[acp] methyl ester. Reaction R09543. No gene is listed for this step.
2. Malonyl-[acp] methyl ester => 3-Ketoglutaryl-[acp] methyl ester. Malonyl-[acp] methyl ester + Malonyl-[acyl-carrier protein] <=> 3-Ketoglutaryl-[acp] methyl ester + CO2 + Acyl-carrier protein (R10115, EC 2.3.1.179). Catalysed by 3-oxoacyl-[acyl-carrier-protein] synthase II: PFDG_01415.
3. 3-Ketoglutaryl-[acp] methyl ester => 3-Hydroxyglutaryl-[acp] methyl ester. 3-Ketoglutaryl-[acp] methyl ester + NADPH + H+ <=> 3-Hydroxyglutaryl-[acp] methyl ester + NADP+ (R10116, EC 1.1.1.100). Catalysed by 3-oxoacyl-[acyl-carrier protein] reductase: PFDG_02160.
4. 3-Hydroxyglutaryl-[acp] methyl ester => Enoylglutaryl-[acp] methyl ester. 3-Hydroxyglutaryl-[acp] methyl ester <=> Enoylglutaryl-[acp] methyl ester + H2O (R10117, EC 4.2.1.59). Catalysed by 3-hydroxyacyl-[acyl-carrier-protein] dehydratase: PFDG_02536.
5. Enoylglutaryl-[acp] methyl ester => Glutaryl-[acp] methyl ester. Enoylglutaryl-[acp] methyl ester + NADPH + H+ <=> Glutaryl-[acp] methyl ester + NADP+ (R10118, EC 1.3.1.10). Catalysed by enoyl-[acyl-carrier protein] reductase I: PFDG_02817.
6. Glutaryl-[acp] methyl ester => 3-Ketopimeloyl-[acp] methyl ester. Glutaryl-[acp] methyl ester + Malonyl-[acyl-carrier protein] <=> 3-Ketopimeloyl-[acp] methyl ester + CO2 + Acyl-carrier protein (R10119, EC 2.3.1.179). Catalysed by 3-oxoacyl-[acyl-carrier-protein] synthase II: PFDG_01415.
7. 3-Ketopimeloyl-[acp] methyl ester => 3-Hydroxypimeloyl-[acp] methyl ester. 3-Ketopimeloyl-[acp] methyl ester + NADPH + H+ <=> 3-Hydroxypimeloyl-[acp] methyl ester + NADP+ (R10120, EC 1.1.1.100). Catalysed by 3-oxoacyl-[acyl-carrier protein] reductase: PFDG_02160.
8. 3-Hydroxypimeloyl-[acp] methyl ester => Enoylpimeloyl-[acp] methyl ester. 3-Hydroxypimeloyl-[acp] methyl ester <=> Enoylpimeloyl-[acp] methyl ester + H2O (R10121, EC 4.2.1.59). Catalysed by 3-hydroxyacyl-[acyl-carrier-protein] dehydratase: PFDG_02536.
9. Enoylpimeloyl-[acp] methyl ester => Pimeloyl-[acyl-carrier protein] methyl ester. Enoylpimeloyl-[acp] methyl ester + NADPH + H+ <=> Pimeloyl-[acyl-carrier protein] methyl ester + NADP+ (R10122, EC 1.3.1.10). Catalysed by enoyl-[acyl-carrier protein] reductase I: PFDG_02817.
10. Pimeloyl-[acyl-carrier protein] methyl ester => Pimeloyl-[acyl-carrier protein]. Reaction R09725. No gene is listed for this step.

## Reaction sequence 3 (genes listed for only part of it)
1. L-Glutamate => L-Glutamyl-tRNA(Glu). tRNA(Glu) + L-Glutamate + ATP <=> L-Glutamyl-tRNA(Glu) + Diphosphate + AMP (R05578, EC 6.1.1.17). Catalysed by glutamyl-tRNA synthetase: PFDG_01507.
2. L-Glutamyl-tRNA(Glu) => (S)-4-Amino-5-oxopentanoate. Reaction R04109. No gene is listed for this step.
3. (S)-4-Amino-5-oxopentanoate => 5-Aminolevulinate. Reaction R02272. No gene is listed for this step.
4. 5-Aminolevulinate => Porphobilinogen. 2 5-Aminolevulinate <=> Porphobilinogen + 2 H2O (R00036, EC 4.2.1.24). Catalysed by porphobilinogen synthase: PFDG_01544.
5. Porphobilinogen => Hydroxymethylbilane. 4 Porphobilinogen + H2O <=> Hydroxymethylbilane + 4 Ammonia (R00084, EC 2.5.1.61). Catalysed by hydroxymethylbilane synthase: PFDG_01274.
6. Hydroxymethylbilane => Uroporphyrinogen III. Reaction R03165. No gene is listed for this step.
7. Uroporphyrinogen III => Coproporphyrinogen III. Uroporphyrinogen III <=> Coproporphyrinogen III + 4 CO2 (R03197, EC 4.1.1.37). Catalysed by uroporphyrinogen decarboxylase: PFDG_00348.
8. Coproporphyrinogen III => Protoporphyrinogen IX. Coproporphyrinogen III + Oxygen <=> Protoporphyrinogen IX + 2 CO2 + 2 H2O (R03220, EC 1.3.3.3). Catalysed by coproporphyrinogen III oxidase: PFDG_03673.
9. Protoporphyrinogen IX => Protoporphyrin. Protoporphyrinogen IX + 3 Oxygen <=> Protoporphyrin + 3 Hydrogen peroxide (R03222, EC 1.3.3.4). Catalysed by protoporphyrinogen/coproporphyrinogen III oxidase: PFDG_02934.
10. Protoporphyrin => Heme. Reaction R00310. No gene is listed for this step.

## Reaction sequence 4 (genes listed for only part of it)
1. IMP => N6-(1,2-Dicarboxyethyl)-AMP. Reaction R01135. No gene is listed for this step.
2. N6-(1,2-Dicarboxyethyl)-AMP => AMP. N6-(1,2-Dicarboxyethyl)-AMP <=> Fumarate + AMP (R01083, EC 4.3.2.2). Catalysed by adenylosuccinate lyase: PFDG_00054.
3. AMP => ADP. ATP + AMP <=> 2 ADP (R00127, EC 2.7.4.3). Catalysed by adenylate kinase: PFDG_00869, PFDG_04800; adenylate kinase: PFDG_03889.
4. ADP => ATP. ATP + NDP <=> ADP + Nucleoside triphosphate (R00331, EC 2.7.4.6). Catalysed by nucleoside-diphosphate kinase: PFDG_00233, PFDG_03244.

## Reaction sequence 5 (genes listed for only part of it)
1. Octanoyl-[acp] => [Lipoyl-carrier protein E2]-N6-octanoyl-L-lysine. Octanoyl-[acp] + Lipoyl-carrier protein E2 <=> [Lipoyl-carrier protein E2]-N6-octanoyl-L-lysine + Acyl-carrier protein (R12427, EC 2.3.1.181). Catalysed by lipoyl-AMP:Nepsilon-lysine lipoyltransferase / lipoyl(octanoyl) transferase: PFDG_03787.
2. [Lipoyl-carrier protein E2]-N6-octanoyl-L-lysine => Enzyme N6-(dihydrolipoyl)lysine. [Lipoyl-carrier protein E2]-N6-octanoyl-L-lysine + [Fe-S] cluster scaffold protein carrying a [4Fe-4S]2+ cluster + 2 S-Adenosyl-L-methionine + 2 Reduced [2Fe-2S] ferredoxin + 8 H+ <=> Enzyme N6-(dihydrolipoyl)lysine + [Fe-S] cluster scaffold protein + 2 Hydrogen sulfide + 4 Fe2+ + 2 L-Methionine + 2 5'-Deoxyadenosine + 2 Oxidized [2Fe-2S] ferredoxin (R12423, EC 2.8.1.8). Catalysed by lipoyl synthase: PFDG_04038.
3. From the substrate of step 1: Octanoyl-[acp] => [Glycine cleavage system H]-N6-octanoyl-L-lysine. Reaction R12428. No gene is listed for this step.
4. [Glycine cleavage system H]-N6-octanoyl-L-lysine => Dihydrolipoylprotein. [Glycine cleavage system H]-N6-octanoyl-L-lysine + [Fe-S] cluster scaffold protein carrying a [4Fe-4S]2+ cluster + 2 S-Adenosyl-L-methionine + 2 Reduced [2Fe-2S] ferredoxin + 8 H+ <=> Dihydrolipoylprotein + [Fe-S] cluster scaffold protein + 2 Hydrogen sulfide + 4 Fe2+ + 2 L-Methionine + 2 5'-Deoxyadenosine + 2 Oxidized [2Fe-2S] ferredoxin (R12424, EC 2.8.1.8). Catalysed by lipoyl synthase: PFDG_04038.

## Reaction sequence 6
1. L-Glutamate => gamma-L-Glutamyl-L-cysteine. ATP + L-Glutamate + L-Cysteine <=> ADP + Orthophosphate + gamma-L-Glutamyl-L-cysteine (R00894, EC 6.3.2.2). Catalysed by glutamate---cysteine ligase catalytic subunit: PFDG_00741.
2. gamma-L-Glutamyl-L-cysteine => Glutathione. ATP + gamma-L-Glutamyl-L-cysteine + Glycine <=> ADP + Orthophosphate + Glutathione (R00497, EC 6.3.2.3). Catalysed by glutathione synthase: PFDG_04186.

## Further reactions
  4-Amino-5-hydroxymethyl-2-methylpyrimidine diphosphate + 2-(2-Carboxy-4-methylthiazol-5-yl)ethyl phosphate => Thiamin monophosphate. 4-Amino-5-hydroxymethyl-2-methylpyrimidine diphosphate + 2-(2-Carboxy-4-methylthiazol-5-yl)ethyl phosphate <=> Thiamin monophosphate + Diphosphate + CO2 (R10712, EC 2.5.1.3). Catalysed by thiamine-phosphate pyrophosphorylase: PFDG_00771.
  2-Methoxy-6-all-trans-polyprenyl-1,4-benzoquinol => 5-Methoxy-2-methyl-3-(all-trans-polyprenyl)benzene-1,4-diol. S-Adenosyl-L-methionine + 2-Methoxy-6-all-trans-polyprenyl-1,4-benzoquinol <=> S-Adenosyl-L-homocysteine + 5-Methoxy-2-methyl-3-(all-trans-polyprenyl)benzene-1,4-diol (R09737, EC 2.1.1.201). Catalysed by 2-methoxy-6-polyprenyl-1,4-benzoquinol methylase: PFDG_01321.
  Coproporphyrinogen III => Coproporphyrin III. Coproporphyrinogen III + 3 Oxygen <=> Coproporphyrin III + 3 Hydrogen peroxide (R04178, EC 1.3.3.15). Catalysed by protoporphyrinogen/coproporphyrinogen III oxidase: PFDG_02934.
  Deamino-NAD+ => NAD+. ATP + Deamino-NAD+ + L-Glutamine + H2O <=> AMP + Diphosphate + NAD+ + L-Glutamate (R00257, EC 6.3.5.1). Catalysed by NAD+ synthase (glutamine-hydrolysing): PFDG_02548.
  3-Methoxy-4-hydroxy-5-polyprenylbenzoate => 2-Polyprenyl-6-methoxyphenol. 3-Methoxy-4-hydroxy-5-polyprenylbenzoate <=> 2-Polyprenyl-6-methoxyphenol + CO2 (R08772, EC 4.1.1.130). Catalysed by 4-hydroxy-3-methoxy-5-polyprenylbenzoate decarboxylase: PFDG_03380.
  D-Mannose 1-phosphate => GDP-mannose. GTP + D-Mannose 1-phosphate <=> Diphosphate + GDP-mannose (R00885, EC 2.7.7.13). Catalysed by mannose-1-phosphate guanylyltransferase: PFDG_03964.
  Dihydropteroate => Dihydrofolate. ATP + Dihydropteroate + L-Glutamate <=> ADP + Orthophosphate + Dihydrofolate (R02237, EC 6.3.2.12, 6.3.2.17). Catalysed by dihydrofolate synthase / folylpolyglutamate synthase: PFDG_03223.
  Dihydrofolate <=> Tetrahydrofolate. Tetrahydrofolate + NAD+ <=> Dihydrofolate + NADH + H+ (R00936, EC 1.5.1.3). Catalysed by dihydrofolate reductase / thymidylate synthase: PFDG_04158.
  Dihydrofolate <=> Tetrahydrofolate. Tetrahydrofolate + NADP+ <=> Dihydrofolate + NADPH + H+ (R00939, EC 1.5.1.3). Catalysed by dihydrofolate reductase / thymidylate synthase: PFDG_04158.
  (R)-4'-Phosphopantothenoyl-L-cysteine => Pantetheine 4'-phosphate. (R)-4'-Phosphopantothenoyl-L-cysteine <=> Pantetheine 4'-phosphate + CO2 (R03269, EC 4.1.1.36). Catalysed by phosphopantothenoylcysteine decarboxylase: PFDG_01824.
  Thiamine => Thiamin diphosphate. ATP + Thiamine <=> AMP + Thiamin diphosphate (R00619, EC 2.7.6.2). Catalysed by thiamine pyrophosphokinase: PFDG_04163.
  L-Glutamine => Carbamoyl phosphate. 2 ATP + L-Glutamine + HCO3- + H2O <=> 2 ADP + Orthophosphate + L-Glutamate + Carbamoyl phosphate (R00575, EC 6.3.5.5). Catalysed by carbamoyl-phosphate synthase: PFDG_00387.
  (S)-Dihydroorotate => Orotate. (S)-Dihydroorotate + Quinone <=> Orotate + Hydroquinone (R01868, EC 1.3.5.2). Catalysed by dihydroorotate dehydrogenase: PFDG_00239.
  Tetrahydrofolate => 5,10-Methylenetetrahydrofolate. 5,10-Methylenetetrahydrofolate + Glycine + H2O <=> Tetrahydrofolate + L-Serine (R00945, EC 2.1.2.1). Catalysed by glycine hydroxymethyltransferase: PFDG_00016.
  D-Ribose 5-phosphate + D-Glyceraldehyde 3-phosphate + L-Glutamine => Pyridoxal phosphate. D-Ribose 5-phosphate + D-Glyceraldehyde 3-phosphate + L-Glutamine <=> Pyridoxal phosphate + L-Glutamate + 3 H2O + Orthophosphate (R10089, EC 4.3.3.6). Catalysed by pyridoxal 5'-phosphate synthase pdxS subunit: PFDG_03138.
  Heme => Heme O. Heme + H2O + trans,trans-Farnesyl diphosphate <=> Heme O + Diphosphate (R07411, EC 2.5.1.141). Catalysed by heme o synthase: PFDG_02623.
  Heme O => Heme A. Heme O + H2O + 2 Acceptor <=> Heme A + 2 Reduced acceptor (R07412, EC 1.17.99.9). Catalysed by heme a synthase: PFDG_00587.
  7,8-Dihydroneopterin 3'-triphosphate => 6-Pyruvoyltetrahydropterin. 7,8-Dihydroneopterin 3'-triphosphate <=> 6-Pyruvoyltetrahydropterin + Triphosphate (R04286, EC 4.2.3.12). Catalysed by dihydroneopterin triphosphate aldolase (PTPS-III) / 6-pyruvoyltetrahydropterin synthase: PFDG_00795.
  7,8-Dihydroneopterin 3'-triphosphate => 6-(Hydroxymethyl)-7,8-dihydropterin. 7,8-Dihydroneopterin 3'-triphosphate <=> 6-(Hydroxymethyl)-7,8-dihydropterin + Glycolaldehyde triphosphate (R11719, EC 4.1.2.60). Catalysed by dihydroneopterin triphosphate aldolase (PTPS-III) / 6-pyruvoyltetrahydropterin synthase: PFDG_00795.
  4-Methyl-5-(2-phosphooxyethyl)thiazole + 4-Amino-5-hydroxymethyl-2-methylpyrimidine diphosphate => Thiamin monophosphate. 4-Amino-5-hydroxymethyl-2-methylpyrimidine diphosphate + 4-Methyl-5-(2-phosphooxyethyl)thiazole <=> Diphosphate + Thiamin monophosphate (R03223, EC 2.5.1.3). Catalysed by thiamine-phosphate pyrophosphorylase: PFDG_00771.
  NAD+ => NADP+. ATP + NAD+ <=> ADP + NADP+ (R00104, EC 2.7.1.23). Catalysed by NAD+ kinase: PFDG_01065.
  Dihydrofolate <=> Folate. Dihydrofolate + NAD+ <=> Folate + NADH + H+ (R02235, EC 1.5.1.3). Catalysed by dihydrofolate reductase / thymidylate synthase: PFDG_04158.
  Folate => Tetrahydrofolate. Tetrahydrofolate + 2 NAD+ <=> Folate + 2 NADH + 2 H+ (R00937, EC 1.5.1.3). Catalysed by dihydrofolate reductase / thymidylate synthase: PFDG_04158.
  Tetrahydrofolate <=> THF-L-glutamate. ATP + Tetrahydrofolate + L-Glutamate <=> ADP + Orthophosphate + THF-L-glutamate (R00942, EC 6.3.2.17). Catalysed by dihydrofolate synthase / folylpolyglutamate synthase: PFDG_03223.
  Folate => Tetrahydrofolate. Tetrahydrofolate + 2 NADP+ <=> Folate + 2 NADPH + 2 H+ (R00940, EC 1.5.1.3). Catalysed by dihydrofolate reductase / thymidylate synthase: PFDG_04158.
  Dihydrofolate <=> Folate. Dihydrofolate + NADP+ <=> Folate + NADPH + H+ (R02236, EC 1.5.1.3). Catalysed by dihydrofolate reductase / thymidylate synthase: PFDG_04158.
  5-(2-Hydroxyethyl)-4-methylthiazole => 4-Methyl-5-(2-phosphooxyethyl)thiazole. ATP + 5-(2-Hydroxyethyl)-4-methylthiazole <=> ADP + 4-Methyl-5-(2-phosphooxyethyl)thiazole (R04448, EC 2.7.1.50). Catalysed by hydroxyethylthiazole kinase: PFDG_02793.
  Enzyme N6-(dihydrolipoyl)lysine <=> Enzyme N6-(lipoyl)lysine. Enzyme N6-(dihydrolipoyl)lysine + NAD+ <=> Enzyme N6-(lipoyl)lysine + NADH + H+ (R07618, EC 1.8.1.4). Catalysed by dihydrolipoyl dehydrogenase: PFDG_01826, PFDG_01917.
  Pyridoxal <=> Pyridoxal phosphate. ATP + Pyridoxal <=> ADP + Pyridoxal phosphate (R00174, EC 2.7.1.35). Catalysed by pyridoxine kinase: PFDG_04483.
  Nicotinate => Nicotinate D-ribonucleotide. Nicotinate D-ribonucleotide + Diphosphate + ADP + Orthophosphate <=> Nicotinate + 5-Phospho-alpha-D-ribose 1-diphosphate + ATP + H2O + H+ (R01724, EC 6.3.4.21). Catalysed by nicotinate phosphoribosyltransferase: PFDG_02695.
  Pyridoxine <=> Pyridoxine phosphate. ATP + Pyridoxine <=> ADP + Pyridoxine phosphate (R01909, EC 2.7.1.35). Catalysed by pyridoxine kinase: PFDG_04483.
  L-Cysteine => [Enzyme]-S-sulfanylcysteine. [Enzyme]-cysteine + L-Cysteine <=> [Enzyme]-S-sulfanylcysteine + L-Alanine (R07460, EC 2.8.1.7). Catalysed by cysteine desulfurase: PFDG_00130.
  Octanoic acid => [Lipoyl-carrier protein E2]-N6-octanoyl-L-lysine. ATP + Octanoic acid + Lipoyl-carrier protein E2 <=> [Lipoyl-carrier protein E2]-N6-octanoyl-L-lysine + AMP + Diphosphate (R12429, EC 6.3.1.20). Catalysed by lipoate---protein ligase: PFDG_01811.
  THF-polyglutamate <=> THF-polyglutamate. ATP + THF-polyglutamate(n) + L-Glutamate <=> ADP + Orthophosphate + THF-polyglutamate(n+1) (R04241, EC 6.3.2.17). Catalysed by dihydrofolate synthase / folylpolyglutamate synthase: PFDG_03223.

This pathway is Biosynthesis of cofactors - Plasmodium falciparum Dd2.
KEGG pathway pfd01240
Class: Pathway map

## Modules complete in this genome
  Pyrimidine ribonucleotide biosynthesis, UMP => UDP/UTP,CDP/CTP (M00052)
